91892.16 (emmamglass/PATHGENN): Limonene and pinene degradation
Organism: Legionella pneumophila subsp. fraseri
5 reactions and 8 genes.
The model file names no subsystems; reactions are grouped by the subsystem or pathway that their identifiers have in BiGG, VMH, KEGG or MetaCyc, so a group may be only a fragment of its pathway.
The model names genes by KEGG entries, such as mrm:A7982_12321. These are probably homologs, not this organism's own genes.

- (4S,7R)-4-Isopropenyl-7-methyl-2-oxo-oxepanone + H2O => (3S)-6-Hydroxy-3-isopropenyl-heptanoate + H+ in the cytosol. 4-isopropenyl-7-methyloxepan-2-one lactonohydrolase (EC 3.1.1.83), encoded by mrm:A7982_12321 or kphy:AOZ06_24390 or lmoi:VV02_08280.
- trans-2-Methyl-5-isopropylhexa-2,5-dienoyl-CoA + H2O <=> 3-Hydroxy-2,6-dimethyl-5-methylene-heptanoyl-CoA in the cytosol. trans-2-Methyl-5-isopropylhexa-2,5-dienoyl-CoA hydro-lyase (EC 4.2.1.17), encoded by lpc:LPC_1023 or lpm:LP6_0860.
- cis-2-Methyl-5-isopropylhexa-2,5-dienoyl-CoA + H2O <=> 3-Hydroxy-2,6-dimethyl-5-methylene-heptanoyl-CoA in the cytosol. cis-2-Methyl-5-isopropylhexa-2,5-dienoyl-CoA hydro-lyase (EC 4.2.1.17), encoded by lpc:LPC_1023 or lpm:LP6_0860.
- Perillyl alcohol + NAD <=> Perillaldehyde + NADH + H+ in the cytosol. Perillyl-alcohol:NAD+ oxidoreductase (EC 1.1.1.144), encoded by ag:AAC25032.
- H2O + NAD + Perillaldehyde <=> Perillic acid + NADH + 2 H+ in the cytosol. Aldehyde:NAD+ oxidoreductase (EC 1.2.1.3), encoded by bxe:Bxe_A0172 or lpf:lpl1304.